SRR9220790.asm1 (Gibbons-Lab/2021_microbiome_course_data), a genome-scale metabolic model of an organism or community that the file does not name: subsystems with one or two reactions
The model file names no subsystems; reactions are grouped by the subsystem or pathway that their identifiers have in BiGG, VMH, KEGG or MetaCyc, so a group may be only a fragment of its pathway.

Alternate Carbon
1. 1,3-propanediol dehydrogenase
   H+ + L-Lactaldehyde + NADPH <-> 1,3-Propanediol + NADP+  (cytosol)
   Genes: k141_122_23

Pantothenate and CoA biosynthesis
1. 2-dehydropantoate formaldehyde-lyase (3-methyl-2-oxobutanoate-forming), EC 2.1.2.11, 4.1.2.12
   2-Dehydropantoate <-> 3-Methyl-2-oxobutanoate + Formaldehyde  (cytosol)
   Genes: k141_234_2
2. Pantoate---beta-alanine ligase, EC 6.3.2.1
   Beta-Alanine + ATP + (R)-Pantoate -> AMP + H+ + (R)-Pantothenate + Diphosphate  (cytosol)
   Genes: k141_234_3

Ubiquinone and other terpenoid-quinone biosynthesis
1. 2 succinyl 6 hydroxy 2 4 cyclohexadiene 1 carboxylate synthase, EC 2.2.1.9, 2.5.1.64, 4.1.1.71, 4.1.3.-, 4.2.99.20
   2-Oxoglutarate + H+ + Isochorismate <-> 2-Succinyl-6-hydroxy-2,4-cyclohexadiene-1-carboxylate + CO2 + Pyruvate  (cytosol)
   Genes: k141_115_80
2. R05611
   All-trans-Heptaprenyl diphosphate + Isopentenyl diphosphate -> All-trans-Octaprenyl diphosphate + Diphosphate  (cytosol)
   Genes: k141_63_36

Alanine, aspartate and glutamate metabolism
1. 3-Aminopropanoate 2-oxoglutarate aminotransferase
   2-Oxoglutarate + Beta-Alanine <-> L-Glutamate + Malonate semialdehyde  (cytosol)
   Genes: k141_241_53 or k141_69_5

Benzoate degradation
1. 3-oxoadipyl-CoA thiolase, EC 2.3.1.16, 2.3.1.174
   CoA + 3-Oxoadipyl-CoA -> Acetyl-CoA + Succinyl-CoA  (cytosol)
   Genes: k141_240_29 or k141_79_90

Urea cycle and metabolism of amino groups
1. 4-Aminobutyraldehyde:NAD+ oxidoreductase, EC 1.2.1.3
   4-Aminobutanal + H2O + NADP+ <-> 4-Aminobutanoate + 2 H+ + NADPH  (cytosol)
   Genes: k141_217_13

Cofactor and Prosthetic Group Biosynthesis, Thiamine Metabolism
1. 4 hydroxy benzyl alcohol dehydrogenase
   4-Hydroxy-benzyl alcohol + NAD+ <-> 4-Hydroxybenzaldehyde + H+ + NADH  (cytosol)

penicillin breakdown
1. 6 aminopenicillanic acid transport via outer membrane porin
   6 Aminopenicillanic acid [extracellular space] <-> 6 Aminopenicillanic acid [periplasm]
   Genes: k141_115_25 or k141_15_21 or k141_218_20 or k141_257_1
2. Penicillin transport via outer membrane porin
   Penicillin G C16H18N2O4S [extracellular space] <-> Penicillin G C16H18N2O4S [periplasm]
   Genes: k141_115_25 or k141_15_21 or k141_218_20 or k141_257_1

PHB byosynthesis
1. Acetoacetyl CoA reductase, EC 1.1.1.36
   Acetoacetyl-CoA + H+ + NADPH <-> (R)-3-Hydroxybutyryl-CoA + NADP+  (cytosol)
   Genes: k141_210_4

Aminosugars metabolism
1. Phosphoacetylglucosamine mutase, EC 5.4.2.3
   N-Acetyl-D-glucosamine 6-phosphate <-> N-Acetyl-D-glucosamine 1-phosphate  (cytosol)
   Genes: k141_63_47

Amino acid metabolism: Valine, Leucine and Isoleucine biosynthesis
1. Acetolactate synthase (step 2)
   2-(alpha-Hydroxyethyl)thiamine diphosphate + Pyruvate -> (S)-2-Acetolactate + Thiamine diphosphate  (cytosol)
   Genes: k141_234_23 or k141_273_33 or k141_273_34

Alternate Carbon, Butanediol Metabolism
1. Acetoin dehydrogenase
   R Acetoin + CoA + NAD+ -> Acetaldehyde + Acetyl-CoA + H+ + NADH  (cytosol)
   Genes: k141_234_21 or k141_264_40

Vitamins & Cofactor Biosynthesis
1. MNXR85327, EC 3.5.1.90
   Adenosyl cobinamide + H2O <-> Adenosyl-cobyric acid + 1-Aminopropan-2-ol  (cytosol)

Thiamine metabolism
1. 4 amino 5 hydroxymethyl 2 methylpyrimidine synthetase
   5-amino-1-(5-phospho-D-ribosyl)imidazole + 2 H+ -> 4-Amino-5-hydroxymethyl-2-methylpyrimidine + Glycolaldehyde + Phosphate  (cytosol)
   Genes: k141_154_15
2. Thiazole synthesis from xylulose
   L-Cysteine + 1-deoxy-D-xylulose + Oxidized ferredoxin + L-Tyrosine -> 4-Hydroxy-benzyl alcohol + 4-Methyl-5-(2-hydroxyethyl)-thiazole + CO2 + Reduced ferredoxin + H2O + 2 H+ + Ammonium + Pyruvate  (cytosol)
   Genes: k141_154_11

Coenzymes and prosthetic groups
1. 4 amino 5 hydroxymethyl 2 methylpyrimidine synthetase
   5-amino-1-(5-phospho-D-ribosyl)imidazole + H2O -> 4-Amino-5-hydroxymethyl-2-methylpyrimidine + Glycolaldehyde + 0.5 O2 + Phosphate  (cytosol)
   Genes: k141_154_15
2. Biotin synthase, EC 2.8.1.6
   Dethiobiotin + 2 Sulfur -> Biotin + Hydrogen sulfide  (cytosol)
   Genes: k141_212_106

IMP Biosynthesis
1. Phosphoribosylaminoimidazole carboxylase, EC 4.1.1.21
   5-amino-1-(5-phospho-D-ribosyl)imidazole + CO2 <-> 5-amino-1-(5-phospho-D-ribosyl)imidazole-4-carboxylate + H+  (cytosol)
   Genes: k141_106_10 or (k141_106_10 and k141_106_11)

Stickland Reaction
1. Branched-chain-amino-acid transaminase
   (S)-3-Methyl-2-oxopentanoate + L-Glutamate <-> 2-Oxoglutarate + L-Isoleucine  (cytosol)
   Genes: k141_79_6
2. D-alanine transaminase, EC 2.6.1.21
   2-Oxoglutarate + D-Alanine <-> D-Glutamate + Pyruvate  (cytosol)
   Genes: k141_104_81 or k141_79_6

Ubiquinone Biosynthesis
1. S-adenosylmethione:2-demthylmenaquinone methyltransferase (menaquinone 8)
   2-Demethylmenaquinone 8 + S-Adenosyl-L-methionine + H+ -> S-Adenosyl-L-homocysteine + Menaquinol 8  (cytosol)
   Genes: k141_79_80

beta-Alanine metabolism
1. Nalpha-(beta-alanyl)-L-histidine hydrolase IR
   L-Carnosine + H2O -> Beta-Alanine + L-Histidine  (cytosol)
   Genes: k141_218_24
2. B alanine pyruvate aminotransferase, EC 2.6.1.18
   Beta-Alanine + Pyruvate <-> L-Alanine + Malonate semialdehyde  (cytosol)
   Genes: k141_212_107

Cofactor and Prosthetic Group Biosynthesis, Pantothenate and CoA Biosynthesis
1. ATP:pantetheine-4'-phosphate adenylyltransferase, EC 2.7.7.3
   ATP + H+ + Pantetheine 4'-phosphate -> Dephospho-CoA + Diphosphate  (cytosol)
   Genes: k141_274_32

Urea cycle/amino group metabolism
1. Arginase, EC 3.5.3.1
   L-Arginine + H2O -> Ornithine + Urea  (cytosol)
   Genes: k141_17_34

ARG transport
1. Arginine/ornithine antiporter
   L-Arginine [extracellular space] + Ornithine [cytosol] <-> L-Arginine [cytosol] + Ornithine [extracellular space]
   Genes: k141_132_7

Alternate Carbon and Nitrogen source, Ectoine Metabolism
1. DABA aminotransferase
   L-2,4-Diaminobutanoate + 2-Oxoglutarate + H+ <-> L-Aspartate 4-semialdehyde + L-Glutamate  (cytosol)
   Genes: k141_241_53
2. L aspartate semialdehyde dehydrogenase  NADP
   L-Aspartate 4-semialdehyde + H2O + NADP+ -> L-Aspartate + 2 H+ + NADPH  (cytosol)
   Genes: k141_69_4

ROS Detoxification
1. Catalase, EC 1.11.1.21, 1.11.1.6
   2 Hydrogen peroxide -> 2 H2O + O2  (cytosol)
   Genes: k141_104_41 or k141_3_48
2. Superoxide dismutase, EC 1.15.1.1
   2 H+ + 2 Superoxide anion -> Hydrogen peroxide + O2  (cytosol)
   Genes: k141_247_39 or k141_3_9

Glycerolipid Synthesis
1. CDAPPA HP, EC 3.6.1.26
   CDP-Diacylglycerol Hp specific + H2O -> CMP + 2 H+ + Phosphatidic acid Hp specific  (cytosol)
   Genes: k141_3_20
2. DASYN HP, EC 2.7.7.41
   CTP + H+ + Phosphatidic acid Hp specific <-> CDP-Diacylglycerol Hp specific + Diphosphate  (cytosol)
   Genes: k141_30_40

Other function
1. Choline dehydrogenase  FAD dependent, EC 1.1.99.1
   Choline + FAD -> Betaine aldehyde + FADH2  (cytosol)
   Genes: k141_163_168

Carbon metabolism
1. MNXR26399
   Carbon monoxide + 2 Oxidized ferredoxin + H2O <-> CO2 + 2 Reduced ferredoxin + 2 H+  (cytosol)
   Genes: k141_256_5 and k141_256_7

Sulfite metabolism
1. Cyanide sulfurtransferase, EC 2.8.1.1
   Hydrogen cyanide + Thiosulfate -> H+ + Sulfite + Thiocyanate  (cytosol)
   Genes: k141_104_67 or k141_136_68 or k141_163_82 or k141_69_11
2. 3-Mercaptopyruvate:Cyanide Sulfurtransferase
   Mercaptopyruvate + Sulfite -> Pyruvate + Thiosulfate  (cytosol)
   Genes: k141_104_67

Aromatic Compounds Degradation, Phenylacetyl CoA Catabolom
1. Cytochrome c reductase  pqq dependent
   2 Ferricytochrome c C42H52FeN8O6S2 [cytosol] + Reduced pyrroloquinoline-quinone [periplasm] -> 2 Ferrocytochrome c C42H53FeN8O6S2 [cytosol] + Pyrroloquinoline-quinone [periplasm]
2. PhenylethylalcoholPQQ oxidoreductase
   Phenylethyl alcohol + Pyrroloquinoline-quinone + H+ -> Phenylacetaldehyde + Reduced pyrroloquinoline-quinone  (periplasm)
   Genes: k141_234_13

UTP/CTP de novo Synthesis
1. DHORD3, EC 1.3.3.1
   (S)-Dihydroorotate + Menaquinone 6 -> Menaquinol 6 + Orotate  (cytosol)
   Genes: k141_238_180

Alternate Carbon, Ascorbate and Aldarate Metabolism
1. 2 5 diketo D gluconate reductase
   2,5-diketo-D-gluconate + H+ + NADPH -> 2-Dehydro-D-gluconate + NADP+  (cytosol)
   Genes: k141_65_5

Pyrimidine catabolism
1. Dihydrouracil dehydrogenase (NADP), EC 1.3.1.2
   5,6-dihydrouracil + NADP+ <-> H+ + NADPH + Uracil  (cytosol)
   Genes: k141_203_14 or (k141_203_14 and k141_63_10)

Methionine Salvage
1. Enolase-phosphatase E1, EC 3.1.3.77
   2,3-diketo-5-methylthio-1-phosphopentane + H2O -> 1,2-Dihydroxy-5-(methylthio)pent-1-en-3-one + Phosphate  (cytosol)

Methane metabolism
1. Formate dehydrogenase, EC 1.2.1.2
   Formate + NAD+ -> CO2 + NADH  (cytosol)
   Genes: k141_104_10 or k141_132_24 or k141_136_30 or k141_149_39 or k141_43_125 or k141_71_1 or (k141_227_7 and k141_71_1) or (k141_227_10 and k141_227_11 and k141_227_12 and k141_227_9)

Photosynthesis
1. Ferredoxin---NADP+ reductase, EC 1.18.1.2
   2 Reduced ferredoxin + H+ + NADP+ <-> 2 Oxidized ferredoxin + NADPH  (cytosol)
   Genes: k141_264_38 or (k141_238_178 and k141_264_38)

Cholesterol metabolism
1. Farnesyltranstransferase, EC 2.5.1.29
   Farnesyl diphosphate + Isopentenyl diphosphate -> Geranylgeranyl diphosphate + Diphosphate  (cytosol)
   Genes: k141_18_26 or k141_30_39 or k141_63_36

Putative Transporters
1. D-glucarate transport via proton symport, reversible
   D-Glucarate [extracellular space] + H+ [extracellular space] -> D-Glucarate [cytosol] + H+ [cytosol]
   Genes: k141_240_87
2. 4-aminobutyrate/glutamate antiport
   4-Aminobutanoate [cytosol] + L-Glutamate [extracellular space] <-> 4-Aminobutanoate [extracellular space] + L-Glutamate [cytosol]
   Genes: k141_29_2

Glucan Metabolism
1. Glucan hydrolysis by beta-1,4- and beta-1,3 glucosidase
   Beta-1,3/1,4-glucan (Barley, n=4, Glc beta1->3,4 Glc) + 3 H2O -> 4 D-Glucose  (cytosol)
   Genes: k141_49_17
2. Glucan hydrolysis by beta-1,4- and beta-1,3 glucosidase
   Beta-1,3/1,4-glucan (Barley, n=6, Glc beta1->3,4 Glc) + 5 H2O -> 6 D-Glucose  (cytosol)
   Genes: k141_49_17

Calvin cycle/Pentose phosphate pathway
1. Glyoxalase I; Ni-dependent, EC 4.4.1.5
   (R)-S-Lactoylglutathione <-> Reduced glutathione + Methylglyoxal  (cytosol)
   Genes: k141_247_44

Hydrogen production
1. Bidirectional [NiFe] Hydrogenase, EC 1.12.1.3, 1.12.1.5
   H+ + NADPH <-> Hydrogen + NADP+  (cytosol)
   Genes: k141_115_96 and k141_238_153

Phenylacetyl-CoA pathway
1. 3-hydroxyadipyl-CoA dehydrogenase
   (3S)-3-Hydroxyadipyl-CoA -> Hydrogen + 3-Oxoadipyl-CoA  (cytosol)
   Genes: k141_116_5

Teichoic acid biosynthesis
1. Trans-hexaprenyltranstransferase, EC 2.5.1.-
   All trans Hexaprenyl diphosphate + Isopentenyl diphosphate -> All-trans-Heptaprenyl diphosphate + Diphosphate  (cytosol)
   Genes: k141_63_36

Citrate cycle (TCA cycle)
1. Isocitrate dehydrogenase (NAD), EC 1.1.1.286, 1.1.1.41
   Isocitrate + NAD+ <-> 2-Oxoglutarate + CO2 + NADH  (cytosol)
   Genes: k141_238_5

Fatty acid elongation
1. B-ketoacyl synthetase (palmitate, n-C16:0), EC 2.3.1.41, 2.3.1.85
   Acetyl-CoA + 20 H+ + 7 Malonyl CoA + 14 NADPH -> 7 CO2 + 8 CoA + 6 H2O + Hexadecanoate (n-C16:0) + 14 NADP+  (cytosol)
   Genes: k141_14_22 or (k141_238_49 and k141_238_53) or (k141_238_49 and k141_238_51 and k141_238_52 and k141_241_35) or (k141_238_49 and k141_238_51 and k141_238_52 and k141_238_53 and k141_247_79 and k141_30_45)

Laminarine Metabolism
1. Laminaribiase
   H2O + Laminaribiose -> 2 D-Glucose  (cytosol)
   Genes: k141_49_17

Membrane Metabolism
1. MCBTS3
   ATP + (R)-3-Hydroxybutanoate + 2 L-Lysine + 2 NADP+ + 3.5 O2 + Octanoyl-CoA (n-C8:0CoA) + Salicylate + L-Serine -> ADP + Carboxymycobactin T (R=8 carbon, final carbon is carboxyl group) + CO2 + CoA + 5 H2O + 2 H+ + 2 NADPH + Phosphate  (cytosol)
   Genes: k141_14_17 and k141_14_21 and k141_14_22 and k141_14_24 and k141_207_42

Cofactor and Prosthetic Group Biosynthesis, Terpenoid backbone biosynthesis
1. 2-C-methyl-D-erythritol 4-phosphate cytidylyltransferase
   2-C-methyl-D-erythritol 4-phosphate + CTP + H+ -> 4-(cytidine 5'-diphospho)-2-C-methyl-D-erythritol + Diphosphate  (cytosol)
   Genes: k141_69_94

1 2 Propanediol Catabolism
1. Methylmalonate-semialdehyde dehydrogenase (propanol), EC 1.2.1.87
   CoA + NAD+ + Propanal -> H+ + NADH + Propanoyl-CoA  (cytosol)
   Genes: k141_120_12 or k141_223_10 or k141_261_43

Inositol Metabolism
1. Methylmalonate-semialdehyde dehydrogenase (malonic semialdehyde), EC 1.2.1.18, 1.2.1.27
   CoA + Malonate semialdehyde + NAD+ -> Acetyl-CoA + CO2 + NADH  (cytosol)
   Genes: k141_120_12 or k141_261_43

Mannitol Metabolism
1. Mannitol dehydrogenase (fructose), EC 1.1.1.11, 1.1.1.67
   D-Mannitol + NAD+ -> D-Fructose + H+ + NADH  (cytosol)
   Genes: k141_137_54
2. Mannitol dehydrogenase, EC 1.1.1.255
   D-Mannitol + NAD+ <-> H+ + D-Mannose + NADH  (cytosol)
   Genes: k141_137_54

Cofactor biosynthesis: Folate biosynthesis
1. 5, 10 methylenetetrahydrofolate reductase NADPH, EC 1.5.1.20
   2 H+ + 5,10-Methylenetetrahydrofolate + NADPH -> 5-Methyltetrahydrofolate + NADP+  (cytosol)
   Genes: k141_45_10

Nitrite metabolism
1. NAR_syn_2
   Reduced ferredoxin + 2 H+ + Nitrate -> Oxidized ferredoxin + H2O + Nitrite  (cytosol)
   Genes: k141_132_24
2. NTRARz
   Nitrate + Reduced thioredoxin -> H2O + Nitrite + Oxidized thioredoxin  (cytosol)
   Genes: k141_207_22

Other
1. Ammomnium proton dissociation
   H+ + Ammonia <-> Ammonium  (cytosol)
   Genes: none (spontaneous)

NO3 transport
1. Nitrate transport, extracellular
   Nitrate [extracellular space] <-> Nitrate [cytosol]
   Genes: k141_115_42 or k141_115_61

Biomass and maintenance functions
1. Nucleoside-triphosphatase (ATP), EC 3.6.1.15, 3.6.1.3, 3.6.1.5, 3.6.1.8, 3.6.3.1, 3.6.3.10, 3.6.3.11, 3.6.3.12, 3.6.3.14, 3.6.3.15, 3.6.3.16, 3.6.3.17, 3.6.3.18, 3.6.3.19, 3.6.3.2, 3.6.3.20, 3.6.3.21, 3.6.3.22, 3.6.3.23, 3.6.3.24, 3.6.3.25, 3.6.3.26, 3.6.3.27, 3.6.3.28, 3.6.3.29, 3.6.3.3, 3.6.3.30, 3.6.3.31, 3.6.3.32, 3.6.3.33, 3.6.3.34, 3.6.3.35, 3.6.3.36, 3.6.3.37, 3.6.3.38, 3.6.3.39, 3.6.3.4, 3.6.3.40, 3.6.3.41, 3.6.3.42, 3.6.3.43, 3.6.3.44, 3.6.3.46, 3.6.3.47, 3.6.3.48, 3.6.3.49, 3.6.3.5, 3.6.3.50, 3.6.3.51, 3.6.3.52, 3.6.3.53, 3.6.3.54, 3.6.3.6, 3.6.3.7, 3.6.3.8, 3.6.3.9, 3.6.4.1, 3.6.4.10, 3.6.4.11, 3.6.4.12, 3.6.4.13, 3.6.4.2, 3.6.4.3, 3.6.4.4, 3.6.4.5, 3.6.4.6, 3.6.4.7, 3.6.4.8, 3.6.4.9
   ATP + H2O -> ADP + H+ + Phosphate  (cytosol)
   Genes: k141_273_101 or k141_43_40
2. ATP maintenance requirement, EC 3.6.1.15, 3.6.1.3, 3.6.1.5
   ATP + H2O -> ADP + H+ + Phosphate  (cytosol)

Porphyrin and chlorophyll metabolism
1. PC2DHG
   Dihydrosirohydrochlorin + NADP+ -> H+ + NADPH + Sirohydrochlorin  (cytosol)
   Genes: k141_163_31

Gluconeogenesis
1. Pyruvate dehydrogenase (lipoamide), EC 1.2.4.1
   H+ + Lipoamide + Pyruvate -> S-Acetyldihydrolipoamide + CO2  (cytosol)
   Genes: k141_234_23 or (k141_212_160 and k141_234_23) or (k141_212_160 and k141_222_3 and k141_234_23)
2. Pyruvate dehydrogenase (dihydrolipoamide) reversible, EC 2.3.1.12, 2.3.1.168
   S-Acetyldihydrolipoamide + CoA <-> Acetyl-CoA + Dihydrolipoamide  (cytosol)
   Genes: k141_212_160 or k141_234_22

Pyruvate metabolism/TCA Reactions
1. Phosphoenolpyruvate carboxylase
   Bicarbonate + Phosphoenolpyruvate -> Oxaloacetate + Phosphate  (cytosol)
   Genes: k141_3_61

Glyoxylate Biosynthesis
1. PHCHGS
   L 1 Pyrroline 3 hydroxy 5 carboxylate + H2O + H+ <-> L 4 Hydroxyglutamate semialdehyde  (cytosol)

Aromatic Compounds Degradation, Homogentisate pathway
1. L Phenylalanine tetrahydrobiopterinoxygen oxidoreductase  Tetrahydromonapterin
   O2 + L-Phenylalanine + Tetrahydromonapterin -> Dihydromonapterin + H2O + L-Tyrosine  (cytosol)

Phosphonate and phosphate metabolism
1. PHNO
   H2O + NAD+ + Phosphonate <-> 3 H+ + NADH + Phosphate  (cytosol)
   Genes: k141_43_101 or k141_43_102

CoA Biosynthesis
1. 4'-Phosphopantothenate:L-cysteine ligase, EC 6.3.2.5
   D-4'-Phosphopantothenate + ATP + L-Cysteine -> N-((R)-4-Phosphopantothenoyl)-L-cysteine + AMP + H+ + Diphosphate  (cytosol)
   Genes: k141_274_27

Translation
1. Pseudouridylate synthase
   Alpha-D-Ribose 5-phosphate + Uracil -> H2O + Pseudouridine 5 phosphate  (cytosol)
   Genes: k141_238_58 or k141_32_2

Vitamin B6 metabolism
1. Pyridoxine:NADP+ 4-oxidoreductase, EC 1.1.1.65
   H+ + NADPH + Pyridoxal -> NADP+ + Pyridoxine  (cytosol)
   Genes: k141_104_80 or k141_18_28

Raffinose Metabolism
1. Raffinose hydrolyzing enzyme, EC 3.2.1.26
   H2O + Raffinose -> D-Fructose + Melibiose  (cytosol)

siderophore biosynthesis
1. Salicylate synthase, EC 4.2.99.21
   Isochorismate -> Pyruvate + Salicylate  (cytosol)
   Genes: k141_14_29

superoxide radicals degradation
1. Superoxide dismutase, EC 1.15.1.1
   2 H+ + 2 Superoxide anion -> Hydrogen peroxide + O2  (periplasm)
   Genes: k141_247_49

FUM transport
1. Succinate:fumarate antiporter
   Fumarate [extracellular space] + Succinate [cytosol] <-> Fumarate [cytosol] + Succinate [extracellular space]
   Genes: k141_43_63

Sulfur Cysteine and methionine metabolism
1. Ferredoxin-sulfite reductase, EC 1.8.7.1
   6 Reduced ferredoxin + 8 H+ + Sulfite -> 6 Oxidized ferredoxin + 3 H2O + Hydrogen sulfide  (cytosol)
   Genes: k141_69_111

Aminosugar metabolism
1. UDP-N-acetyl-D-glucosamine 2-epimerase (Hydrolysis), EC 3.2.1.183, 5.1.3.14, 5.1.3.7
   H2O + UDP-N-acetyl-D-glucosamine <-> N-Acetyl-D-mannosamine + H+ + UDP  (cytosol)
   Genes: k141_198_52 or k141_198_57 or k141_79_21
2. UDP-N-acetylglucosamine 4-epimerase, EC 5.1.3.2, 5.1.3.7
   UDP-N-acetyl-D-glucosamine <-> UDP-N-acetyl-D-galactosamine  (cytosol)
   Genes: k141_198_52 or k141_212_123

UREA CYCLE
1. Urease, EC 3.5.1.5
   H2O + 2 H+ + Urea -> CO2 + 2 Ammonium  (cytosol)
   Genes: k141_69_68